AAA027M14_SEED_model (joshamilton/Hamilton_acI_2017): Histidine metabolism
Organism: an organism or community that the file does not name
9 reactions and 9 genes.
The model file names no subsystems; reactions are grouped by the subsystem or pathway that their identifiers have in BiGG, VMH, KEGG or MetaCyc, so a group may be only a fragment of its pathway.

- L-histidinol-phosphate + 2-Oxoglutarate <-> imidazole acetol-phosphate + L-Glutamate in the cytosol_0. 5-Amino-2-oxopentanoate:2-oxoglutarate aminotransferase (EC 2.6.1.9), encoded by AAA027M14_CDS_1289 and unknown gene.
- L-Histidinol + NAD <-> L-Histidinal + H+ + NADH in the cytosol_0. L-Histidinol:NAD+ oxidoreductase (EC 1.1.1.23), encoded by AAA027M14_CDS_1290.
- L-Histidinal + H2O + NAD -> 2 H+ + L-Histidine + NADH in the cytosol_0. L-Histidinal:NAD+ oxidoreductase (EC 1.1.1.23), encoded by AAA027M14_CDS_1290.
- ATP + PRPP -> PPi + Phosphoribosyl-ATP in the cytosol_0. 1-(5-Phospho-D-ribosyl)-ATP:pyrophosphate phosphoribosyl-transferase (EC 2.4.2.17), encoded by AAA027M14_CDS_1450.
- H2O + Phosphoribosyl-ATP -> Phosphoribosyl-AMP + PPi in the cytosol_0. Phosphoribosyl-ATP pyrophosphohydrolase (EC 3.6.1.31), encoded by (AAA027M14_CDS_1449 or AAA027M14_CDS_1284) and AAA027M14_CDS_1284.
- H2O + Phosphoribosyl-AMP <-> phosphoribosylformiminoaicar-phosphate in the cytosol_0. 1-(5-phospho-D-ribosyl)-AMP 1,6-hydrolase (EC 3.5.4.19), encoded by (AAA027M14_CDS_1449 or AAA027M14_CDS_1284) and AAA027M14_CDS_1284.
- phosphoribosylformiminoaicar-phosphate <-> phosphoribulosylformimino-AICAR-phosphate in the cytosol_0. N-(5'-Phospho-D-ribosylformimino)-5-amino-1- (EC 5.3.1.16), encoded by AAA027M14_CDS_1286.
- phosphoribulosylformimino-AICAR-phosphate + L-Glutamine -> H+ + AICAR + L-Glutamate + D-erythro-imidazol-glycerol-phosphate in the cytosol_0. Imidazole-glycerol-3-phosphate synthase (EC 2.4.2.-, 4.1.3.-, 4.3.2.10), encoded by AAA027M14_CDS_1285 and AAA027M14_CDS_1287.
- D-erythro-imidazol-glycerol-phosphate -> imidazole acetol-phosphate + H2O in the cytosol_0. D-erythro-1-(Imidazol-4-yl)glycerol 3-phosphate hydro-lyase (EC 4.2.1.19), encoded by AAA027M14_CDS_1288.